AGORA2 Staphylococcus aureus M0415: Histidine metabolism
Organism: Staphylococcus aureus M0415
17 reactions and 16 genes.

reaction | equation | compartment | EC | gene rule | PMID
ATP phosphoribosyltransferase | ATP + 5-Phospho-alpha-D-ribose 1-diphosphate => Diphosphate + 1-(5-Phosphoribosyl)-ATP | cytosol | 2.4.2.17 | 1224930.3.612_2.peg | -
phosphoribosyl-ATP pyrophosphatase | H2O + 1-(5-Phosphoribosyl)-ATP => H+ + Diphosphate + 1-(5-Phosphoribosyl)-AMP | cytosol | 3.6.1.31 | 1224930.3.604_5_4.peg | -
phosphoribosyl-AMP cyclohydrolase | H2O + 1-(5-Phosphoribosyl)-AMP => 1-(5-Phosphoribosyl)-5-[(5-phosphoribosylamino)methylideneamino]imidazole-4-carboxamide | cytosol | 3.5.4.19 | 1224930.3.604_5_4.peg | -
1-(5-phosphoribosyl)-5-[(5-phosphoribosylamino)methylideneamino)imidazole-4-carboxamide isomerase | 1-(5-Phosphoribosyl)-5-[(5-phosphoribosylamino)methylideneamino]imidazole-4-carboxamide <=> 5-[(5-phospho-1-deoxyribulos-1-ylamino)methylideneamino]-1-(5-phosphoribosyl)imidazole-4-carboxamide | cytosol | 5.3.1.16 | 1224930.3.606_6.peg | -
Imidazole-glycerol-3-phosphate synthase | L-glutamine + 5-[(5-phospho-1-deoxyribulos-1-ylamino)methylideneamino]-1-(5-phosphoribosyl)imidazole-4-carboxamide => 5-Amino-1-(5-Phospho-D-ribosyl)imidazole-4-carboxamide + D-erythro-1-(Imidazol-4-yl)glycerol 3-phosphate + L-glutamate + H+ | cytosol | 2.4.2.- | 1224930.3.607_7.peg | -
imidazoleglycerol-phosphate dehydratase | D-erythro-1-(Imidazol-4-yl)glycerol 3-phosphate => H2O + 3-(Imidazol-4-yl)-2-oxopropyl phosphate | cytosol | 4.2.1.19 | 1224930.3.608_8.peg | -
Histidinol-phosphate aminotransferase (EC 2.6.1.9) | 2-Oxoglutarate + L-Histidinol phosphate <=> L-glutamate + 3-(Imidazol-4-yl)-2-oxopropyl phosphate | cytosol | 2.6.1.9 | B963_RS10745 and B963_RS07145 | -
histidinol-phosphatase | H2O + L-Histidinol phosphate => L-Histidinol + phosphate | cytosol | 3.1.3.15 | - | -
histidinol dehydrogenase | H2O + L-Histidinol + 2 NAD+ => 3 H+ + L-histidine + 2 NADH | cytosol | 1.1.1.23 | 1224930.3.610_15.peg | -
Histidase | L-histidine => Ammonium + Urocanate | cytosol | 4.3.1.3 | B963_RS07360 | -
Urocanase | H2O + Urocanate => 4-Imidazolone-5-propanoate | cytosol | 4.2.1.49 | B963_RS05450 | -
Imidazolonepropionase | 4-Imidazolone-5-propanoate + H2O => N-Formimidoyl-L-glutamate + H+ | cytosol | 3.5.2.7 | B963_RS05445 | -
formimidoylglutamase | N-Formimidoyl-L-glutamate + H2O + H+ => Formamide + L-glutamate | cytosol | 3.5.3.8 | B963_RS05465 | -
L-histidinol:NAD+ oxidoreductase | L-Histidinol + NAD+ <=> H+ + L-Histidinal + NADH | cytosol | - | B963_RS07150 | -
L-histidinal:NAD+ oxidoreductase | H2O + L-Histidinal + NAD+ => 2 H+ + L-histidine + NADH | cytosol | - | B963_RS07150 | -
Imidazole Acetaldeyde Dehydrogenase | H2O + imidazole-4-acetaldehyde + NAD+ => 2 H+ + imidazol-4-ylacetate + NADH | cytosol | 1.2.1.3 | B963_RS17115 or B963_RS04435 | -
iad[c] amidohydrolase | H2O + Indole-3-acetamide => indole-3-acetate + Ammonium | cytosol | 3.5.1.4 | B963_RS17590 | -

Genes: 1224930.3.612_2.peg, B963_RS05465, B963_RS07360, 1224930.3.610_15.peg, B963_RS07150, B963_RS10745, B963_RS07145, 1224930.3.607_7.peg, 1224930.3.608_8.peg, B963_RS17115, B963_RS04435, B963_RS17590, B963_RS05445, 1224930.3.604_5_4.peg, 1224930.3.606_6.peg, B963_RS05450